Selenocompound metabolism in Lactobacillus reuteri (strain JCM 1112)
Subsystem of Path2Models BMID000000141335, a genome-scale metabolic model of Lactobacillus reuteri (strain JCM 1112). It holds 6 reactions and 8 genes.
The model assigns no subsystems; reactions are grouped by the KEGG pathway of their KEGG reaction, so a group may be only a fragment of its pathway. Arrows are two-way because the pipeline did not curate directions.

reaction | equation | compartment | EC | gene rule | PMID
MNXR15372_i: Hydrogen selenide:NADP+ oxidoreductase | 2 H(+) + 3 H2O + 3 NADP(+) + hydrogen selenide <=> 5 H(+) + selenous acid + 3 NADPH | intracellular | 1.8.1.2, 1.8.1.9 | LAR_0365 or LAR_1018 or LAR_1546 | -
MNXR59708_i: Selenomethionine:tRNAMet ligase (AMP-forming) | diphosphate(3-) + AMP + Sem-tRNA(Met) <=> L-selenomethionine + ATP + tRNA(Met) | intracellular | 6.1.1.10 | LAR_0201 | -
MNXR57189_i: L-selenocysteine selenide-lyase (L-alanine-forming) | H(+) + L-alanine zwitterion + an oxidized electron acceptor + hydrogen selenide <=> AH2 + L-selenocysteine zwitterion | intracellular | 4.4.1.16 | LAR_0839 | -
MNXR61123_i: Se-methyl-L-selenocysteine methaneselenol-lyase (deaminating; pyruvate-forming) | H2O + Se-methyl-L-selenocysteine zwitterion <=> NH4(+) + pyruvate + methylselenol | intracellular | 4.4.1.16 | LAR_0839 | -
MNXR61128_i: methaneselenol:NADP+ oxidoreductase | 2 H2O + 2 NADP(+) + methylselenol <=> 2 H(+) + Methylselenic acid + 2 NADPH | intracellular | 1.8.1.9 | LAR_0365 or LAR_1018 or LAR_1546 | -
MNXR15847_i: Selenocystathionine L-homocysteine-lyase (deaminating) | 2 H(+) + NH4(+) + pyruvate + selenohomocysteine <=> 2 H(+) + L-selenocystathionine + H2O | intracellular | 4.4.1.8 | LAR_0281 or LAR_1793 or MetaCyc_GHNR_300_MONOMER | -

Genes: LAR_0365, LAR_1018, LAR_1546, LAR_0201, LAR_0839, LAR_0281, LAR_1793, MetaCyc_GHNR_300_MONOMER